Geobacter metallireducens GS-15 (matthiaskoenig/cy3sbml): Alanine and Aspartate Metabolism
Organism: Geobacter metallireducens GS-15
5 reactions.
The model file names no subsystems; reactions are grouped by the subsystem or pathway that their identifiers have in BiGG, VMH, KEGG or MetaCyc, so a group may be only a fragment of its pathway.

1. alanine racemase (ALAR), EC 5.1.1.1
   L-Alanine <=> D-Alanine  (cytosol)

2. L-alanine transaminase (ALATA_L), EC 2.6.1.2
   2-Oxoglutarate + L-Alanine <=> Pyruvate + L-Glutamate  (cytosol)

3. aspartate transaminase (ASPTA), EC 2.6.1.1
   L-Aspartate + 2-Oxoglutarate <=> L-Glutamate + Oxaloacetate  (cytosol)

4. asparagine synthase (glutamine-hydrolysing) (ASNS1), EC 6.3.5.4
   H2O + L-Aspartate + ATP + L-Glutamine => Diphosphate + L-Glutamate + L-Asparagine + H+ + AMP  (cytosol)

5. L-aspartase (ASPT), EC 4.3.1.1
   L-Aspartate => Fumarate + Ammonium  (cytosol)